Rhodosporidium toruloides-GEM_v1.3.0 (ranaabarghout/kinGEMs): Fatty acid biosynthesis
Organism: Rhodotorula toruloides NP11
7 reactions and 8 genes.
The model file names no subsystems; reactions are grouped by the subsystem or pathway that their identifiers have in BiGG, VMH, KEGG or MetaCyc, so a group may be only a fragment of its pathway.

reaction | equation | compartment | EC | gene rule | PMID
acetyl-Coa carboxylase | acetyl-CoA + ATP + bicarbonate => ADP + H+ + malonyl-CoA + phosphate | mitochondrion | 6.3.4.14, 6.4.1.2 | RHTO_02004 | -
acetyl-CoA carboxylase, reaction | acetyl-CoA + ATP + bicarbonate => ADP + H+ + malonyl-CoA + phosphate | cytoplasm | 6.3.4.14 | RHTO_02161 and RHTO_02004 | -
fatty-acyl-CoA synthase (n-C16:0CoA) | acetyl-CoA + 21 H+ + 7 malonyl-CoA + 14 NADPH => 7 carbon dioxide + 7 coenzyme A + 7 H2O + 14 NADP(+) + palmitoyl-CoA | cytoplasm | 2.3.1.86 | RHTO_02032 and RHTO_02139 | -
fatty-acyl-CoA synthase (n-C18:0CoA) | acetyl-CoA + 24 H+ + 8 malonyl-CoA + 16 NADPH => 8 carbon dioxide + 8 coenzyme A + 8 H2O + 16 NADP(+) + stearoyl-CoA | cytoplasm | 2.3.1.86 | RHTO_02032 and RHTO_02139 | -
fatty-acid--CoA ligase (palmitate), endoplasmic reticulum membrane | coenzyme A + ATP + palmitate => palmitoyl-CoA + AMP + diphosphate | endoplasmic reticulum membrane | - | RHTO_00058 or RHTO_04350 | -
fatty-acid--CoA ligase (palmitate), lipid particle | coenzyme A + ATP + palmitate => diphosphate + AMP + palmitoyl-CoA | lipid particle | - | RHTO_00058 or RHTO_04350 | -
fatty-acid--CoA ligase (palmitate), peroxisome | ATP + coenzyme A + palmitate => AMP + diphosphate + palmitoyl-CoA | peroxisome | - | RHTO_04941 or RHTO_04957 | -

Genes: RHTO_02004, RHTO_02161, RHTO_02032, RHTO_02139, RHTO_00058, RHTO_04350, RHTO_04941, RHTO_04957